1263027.0 (lanl/friendlyNets): Starch and sucrose metabolism
Organism: Firmicutes bacterium CAG:534
10 reactions and 15 genes.
The model file names no subsystems; reactions are grouped by the subsystem or pathway that their identifiers have in BiGG, VMH, KEGG or MetaCyc, so a group may be only a fragment of its pathway.

reaction | equation | compartment | EC | gene rule | PMID
maltose glucohydrolase | Maltose + H2O -> 2 D-Glucose | cytosol | 3.2.1.20 | CDD46932.1 or CDD46933.1 | -
Amylomaltase (maltotetraose) | Maltose + Maltotetraose <-> D-Glucose + Maltopentaose | cytosol | 2.4.1.25, 2.4.1.8, 3.2.1.20 | CDD49043.1 or CDD48456.1 | -
Maltose:phosphate 1-beta-D-glucosyltransferase | Phosphate + Maltose <-> beta-D-Glucose 1-phosphate + D-Glucose | cytosol | 2.4.1.8 | CDD49068.1 or CDD46373.1 | -
Amylomaltase (maltopentaose) | Maltose + Maltopentaose <-> Maltohexaose + D-Glucose | cytosol | 2.4.1.25, 2.4.1.8, 3.2.1.20 | CDD49043.1 or CDD48456.1 | -
Amylomaltase (maltotriose) | Maltose + Amylotriose <-> D-Glucose + Maltotetraose | cytosol | 2.4.1.25, 2.4.1.8, 3.2.1.20 | CDD49043.1 or CDD48456.1 | -
cellobiose:phosphate alpha-D-glucosyltransferase | Phosphate + CELB <-> D-Glucose + Glucose-1-phosphate | cytosol | 2.4.1.20 | CDD46689.1 or CDD46688.1 | -
ATP:alpha-D-glucose-1-phosphate adenylyltransferase | ATP + Glucose-1-phosphate -> ADPglucose + PPi | cytosol | 2.7.7.27 | CDD46389.1 | -
CTP:alpha-D-glucose-1-phosphate cytidylyltransferase | CTP + Glucose-1-phosphate -> PPi + CDP-glucose | cytosol | 2.7.7.33 | CDD46538.1 or CDD46539.1 | -
Sucrose 6-phosphate fructohydrolase | H2O + 6-Phosphosucrose <-> D-glucose-6-phosphate + D-Fructose | cytosol | 3.2.1.26 | CDD45825.1 | -
cellobiose glucohydrolase | CELB + H2O -> 2 D-Glucose | cytosol | 3.2.1.21, 3.2.1.74 | CDD46761.1 or CDD45907.1 or CDD48458.1 | -

Genes: CDD46932.1, CDD46933.1, CDD49043.1, CDD48456.1, CDD46389.1, CDD49068.1, CDD46373.1, CDD45825.1, CDD46538.1, CDD46539.1, CDD46761.1, CDD45907.1, CDD48458.1, CDD46689.1, CDD46688.1